Cardiolipin Biosynthesis CL(i-14:0/20:0/a-25:0/a-25:0) (PW248065)

Organism: Homo sapiens
Category: Metabolic

Description
Cardiolipin (CL) is an important component of the inner mitochondrial membrane where it constitutes about 20% of the total lipid composition. It is essential for the optimal function of numerous enzymes that are involved in mitochondrial energy metabolism (Wikipedia). Cardiolipin biosynthesis occurs mainly in the mitochondria, but there also exists an alternative synthesis route for CDP-diacylglycerol that takes place in the endoplasmic reticulum. This second route may supplement this pathway. All membrane-localized enzymes are coloured dark green in the image. First, dihydroxyacetone phosphate (or glycerone phosphate) from glycolysis is used by the cytosolic enzyme glycerol-3-phosphate dehydrogenase [NAD(+)] to synthesize sn-glycerol 3-phosphate. Second, the mitochondrial outer membrane enzyme glycerol-3-phosphate acyltransferase esterifies an acyl-group to the sn-1 position of sn-glycerol 3-phosphate to form 1-acyl-sn-glycerol 3-phosphate (lysophosphatidic acid or LPA). Third, the enzyme 1-acyl-sn-glycerol-3-phosphate acyltransferase converts LPA into phosphatidic acid (PA or 1,2-diacyl-sn-glycerol 3-phosphate) by esterifying an acyl-group to the sn-2 position of the glycerol backbone. PA is then transferred to the inner mitochondrial membrane to continue cardiolipin synthesis. Fourth, magnesium-dependent phosphatidate cytidylyltransferase catalyzes the conversion of PA into CDP-diacylglycerol. Fifth, CDP-diacylglycerol--glycerol-3-phosphate 3-phosphatidyltransferase synthesizes phosphatidylglycerophosphate (PGP). Sixth, phosphatidylglycerophosphatase and protein-tyrosine phosphatase dephosphorylates PGP to form phosphatidylglycerol (PG). Last, cardiolipin synthase catalyzes the synthesis of cardiolipin by transferring a phosphatidyl group from a second CDP-diacylglycerol to PG. It requires a divalent metal cation cofactor.

Reactions among these elements
1. Dihydroxyacetone phosphate + NADH => Glycerol 3-phosphate + NAD; catalyst: Glycerol-3-phosphate dehydrogenase [NAD(+)], cytoplasmic (GPD1)
2. Isotetradecanoyl-CoA + Glycerol 3-phosphate => Coenzyme A + LysoPA(i-14:0/0:0); catalyst: Glycerol-3-phosphate acyltransferase (GPAM)

Proteins
Glycerol-3-phosphate dehydrogenase [NAD(+)], cytoplasmic (GPD1, P21695); 1-Acyl-sn-glycerol-3-phosphate acyltransferase epsilon (AGPAT5, Q9NUQ2); Phosphatidate cytidylyltransferase 2 (CDS2, O95674); CDP-diacylglycerol--glycerol-3-phosphate 3-phosphatidyltransferase, mitochondrial (PGS1, Q32NB8); Phosphatidylglycerophosphatase and protein-tyrosine phosphatase 1 (PTPMT1, Q8WUK0); Cardiolipin synthase (CRLS1, Q9UJA2); Glycerol-3-phosphate acyltransferase

Genes in the diagram
GPAM

Metabolites
CDP-DG(a-25:0/a-25:0); Coenzyme A; Cytidine monophosphate; Cytidine triphosphate; Dihydroxyacetone phosphate; Eicosanoyl-CoA; Glycerol 3-phosphate; Hydrogen Ion; Isotetradecanoyl-CoA; LysoPA(i-14:0/0:0); NAD; NADH; PG(16:0/16:0); Phosphate; Pyrophosphate; Water

References
PMID 16678169, PMID 21173190, PMID 22409430, PMID 16460752